One subsystem of AGORA2 Escherichia coli MP021552 11, a genome-scale metabolic model of Escherichia coli MP021552 11, version 2.01: 17 reactions and 25 genes.

reaction | equation | compartment | EC | gene rule | PMID
5aizc decarboxylase | 5-amino-1-(5-phospho-D-ribosyl)imidazole-4-carboxylate + H+ => 5-amino-1-(5-phospho-D-ribosyl)imidazole + CO2 | cytosol | 4.1.1.21 | (ECMP02155211_RS04700 and ECMP02155211_RS04705) or ECMP02155211_RS04700 or ECMP02155211_RS04705 | -
5-Hydroxyisourate amidohydrolase | 5-Hydroxyisourate + H2O <=> 5-Hydroxy-2-oxo-4-ureido-2,5-dihydro-1H-imidazole-5-carboxylate + H+ | cytosol | - | ECMP02155211_RS07925 or WP_000126556.1 | -
Adenosine Deaminase | Adenosine + H2O + H+ => Inosine + Ammonium | cytosol | 3.5.4.4 | WP_000567478.1 or ECMP02155211_RS11325 | -
Purine-Nucleoside Phosphorylase (Inosine) | Inosine + phosphate <=> Hypoxanthine + alpha-D-Ribose 1-phosphate | cytosol | 2.4.2.1, 2.4.2.15 | ECMP02155211_RS25930 or ECMP02155211_RS15745 or (WP_000224877.1 or WP_000084573.1) | -
Purine-Nucleoside Phosphorylase (Deoxyinosine) | Deoxyinosine + phosphate <=> 2-Deoxy-D-ribose 1-phosphate + Hypoxanthine | cytosol | 2.4.2.1, 2.4.2.4 | ECMP02155211_RS25930 or ECMP02155211_RS15745 or (WP_000084573.1 or WP_000224877.1) | -
Purine-Nucleoside Phosphorylase (Deoxyadenosine) | 2-deoxyadenosine + phosphate <=> 2-Deoxy-D-ribose 1-phosphate + Adenine | cytosol | 2.4.2.1 | ECMP02155211_RS25930 or ECMP02155211_RS15745 or (WP_000224877.1 or WP_000084573.1) | -
Purine-Nucleoside Phosphorylase (Deoxyguanosine) | Deoxyguanosine + phosphate <=> 2-Deoxy-D-ribose 1-phosphate + Guanine | cytosol | 2.4.2.1, 2.4.2.4 | ECMP02155211_RS25930 or ECMP02155211_RS15745 or (WP_000084573.1 or WP_000224877.1) | -
Guanine Deaminase | Guanine + H2O + H+ => Ammonium + Xanthine | cytosol | 3.5.4.3 | (WP_001299798.1 or ECMP02155211_RS18030) or (ECMP02155211_RS11325 or WP_000567478.1) | -
Xanthine phosphoribosyltransferase, reversible | Diphosphate + Xanthosine 5-phosphate <=> 5-Phospho-alpha-D-ribose 1-diphosphate + Xanthine | cytosol | 2.4.2.22, 2.4.2.8 | ECMP02155211_RS02835 or ECMP02155211_RS03430 or WP_001291992.1 | -
Xanthine:NAD+ Oxidoreductase | H2O + NAD+ + Xanthine => H+ + NADH + Urate | cytosol | 1.17.1.4 | ECMP02155211_RS03555 or (ECMP02155211_RS17945 and ECMP02155211_RS17955 and ECMP02155211_RS17950) | -
Purine-Nucleoside Phosphorylase (Guanosine) | Guanosine + phosphate <=> Guanine + alpha-D-Ribose 1-phosphate | cytosol | 2.4.2.1, 2.4.2.15 | ECMP02155211_RS25930 or ECMP02155211_RS15745 or (WP_000224877.1 or WP_000084573.1) | -
Purine nucleoside:orthophosphate ribosyltransferase | Nebularine + phosphate <=> Purine + alpha-D-Ribose 1-phosphate | cytosol | - | WP_000084573.1 or WP_000224877.1 | -
adenosine hydrolase | Adenosine + H2O => Adenine + D-ribose | cytosol | 3.2.2.8 | ECMP02155211_RS02350 or ECMP02155211_RS14520 | -
allantoinase | Allantoin + H2O => allantoate + H+ | cytosol | 3.5.2.5 | ECMP02155211_RS04650 | -
5-Nucleotidase (IMP) | H2O + IMP => Inosine + phosphate | cytosol | 3.1.3.5, 3.1.3.99 | ECMP02155211_RS04525 | -
ureidoglycolate dehydrogenase | NAD+ + (-)-Ureidoglycolate => H+ + NADH + Oxalureate | cytosol | 1.1.1.154 | (ECMP02155211_RS04675 or WP_001678154.1) or (WP_001678154.1 or ECMP02155211_RS04675) | -
(S)-urdglyc[c]:nad[c]P+ oxidoreductase | NADP+ + (-)-Ureidoglycolate <=> H+ + NADPH + Oxalureate | cytosol | 1.1.1.154 | (WP_001678154.1 or ECMP02155211_RS04675) or (WP_001678154.1 or ECMP02155211_RS04675) | -

Genes: ECMP02155211_RS04700, ECMP02155211_RS04705, ECMP02155211_RS07925, WP_000126556.1, WP_000567478.1, ECMP02155211_RS11325, ECMP02155211_RS02350, ECMP02155211_RS14520, ECMP02155211_RS04650, WP_001299798.1, ECMP02155211_RS18030, ECMP02155211_RS04525, WP_000084573.1, WP_000224877.1, ECMP02155211_RS25930, ECMP02155211_RS15745, ECMP02155211_RS04675, WP_001678154.1, ECMP02155211_RS02835, ECMP02155211_RS03430, WP_001291992.1, ECMP02155211_RS03555, ECMP02155211_RS17945, ECMP02155211_RS17955, ECMP02155211_RS17950

Subsystem: Purine catabolism